A KEGG organism pathway
Organism: Parathermosynechococcus lividus (Prokaryotes > Bacteria > Cyanobacteriota > Parathermosynechococcus)
Genes are placed on KEGG's reference pathway by orthology. The organism may not use every step.

Reaction sequence 1:
1) Pyruvate => (S)-2-Acetolactate. (S)-2-Acetolactate + CO2 <=> 2 Pyruvate (R00226, EC 2.2.1.6). Catalysed by acetolactate synthase I/II/III large subunit: BRW62_04975, BRW62_05085; acetolactate synthase I/III small subunit: BRW62_03200.
2) (S)-2-Acetolactate <=> 3-Hydroxy-3-methyl-2-oxobutanoic acid (R05071, EC 1.1.1.86). Catalysed by ketol-acid reductoisomerase: BRW62_08705.
3) 3-Hydroxy-3-methyl-2-oxobutanoic acid => (R)-2,3-Dihydroxy-3-methylbutanoate. (R)-2,3-Dihydroxy-3-methylbutanoate + NADP+ <=> 3-Hydroxy-3-methyl-2-oxobutanoic acid + NADPH + H+ (R04440, EC 1.1.1.86). Catalysed by ketol-acid reductoisomerase: BRW62_08705.
* Alternative to steps 2-3: (S)-2-Acetolactate => (R)-2,3-Dihydroxy-3-methylbutanoate. (R)-2,3-Dihydroxy-3-methylbutanoate + NADP+ <=> (S)-2-Acetolactate + NADPH + H+ (R04439, EC 1.1.1.86). Catalysed by ketol-acid reductoisomerase: BRW62_08705.
4) (R)-2,3-Dihydroxy-3-methylbutanoate => 3-Methyl-2-oxobutanoic acid. (R)-2,3-Dihydroxy-3-methylbutanoate <=> 3-Methyl-2-oxobutanoic acid + H2O (R04441, EC 4.2.1.9). Catalysed by dihydroxy-acid dehydratase: BRW62_11845.
5) 3-Methyl-2-oxobutanoic acid <=> L-Valine. L-Valine + 2-Oxoglutarate <=> 3-Methyl-2-oxobutanoic acid + L-Glutamate (R01214, EC 2.6.1.42). Catalysed by branched-chain amino acid aminotransferase: BRW62_07830.
6) New starting compound: 2-Oxobutanoate => (S)-2-Aceto-2-hydroxybutanoate. Pyruvate + 2-Oxobutanoate <=> (S)-2-Aceto-2-hydroxybutanoate + CO2 (R08648, EC 2.2.1.6). Catalysed by acetolactate synthase I/II/III large subunit: BRW62_04975, BRW62_05085; acetolactate synthase I/III small subunit: BRW62_03200.
7) (S)-2-Aceto-2-hydroxybutanoate <=> (R)-3-Hydroxy-3-methyl-2-oxopentanoate (R05069, EC 1.1.1.86). Catalysed by ketol-acid reductoisomerase: BRW62_08705.
8) (R)-3-Hydroxy-3-methyl-2-oxopentanoate => (R)-2,3-Dihydroxy-3-methylpentanoate. (R)-2,3-Dihydroxy-3-methylpentanoate + NADP+ <=> (R)-3-Hydroxy-3-methyl-2-oxopentanoate + NADPH + H+ (R05068, EC 1.1.1.86). Catalysed by ketol-acid reductoisomerase: BRW62_08705.
9) (R)-2,3-Dihydroxy-3-methylpentanoate => (S)-3-Methyl-2-oxopentanoic acid. (R)-2,3-Dihydroxy-3-methylpentanoate <=> (S)-3-Methyl-2-oxopentanoic acid + H2O (R05070, EC 4.2.1.9). Catalysed by dihydroxy-acid dehydratase: BRW62_11845.
10) (S)-3-Methyl-2-oxopentanoic acid <=> L-Isoleucine. L-Isoleucine + 2-Oxoglutarate <=> (S)-3-Methyl-2-oxopentanoic acid + L-Glutamate (R02199, EC 2.6.1.42). Catalysed by branched-chain amino acid aminotransferase: BRW62_07830.

Reaction sequence 2:
1) L-Aspartate => 4-Phospho-L-aspartate. ATP + L-Aspartate <=> ADP + 4-Phospho-L-aspartate (R00480, EC 2.7.2.4). Catalysed by aspartate kinase: BRW62_05215.
2) 4-Phospho-L-aspartate => L-Aspartate 4-semialdehyde. L-Aspartate 4-semialdehyde + Orthophosphate + NADP+ <=> 4-Phospho-L-aspartate + NADPH + H+ (R02291, EC 1.2.1.11). Catalysed by aspartate-semialdehyde dehydrogenase: BRW62_12010.
3) L-Aspartate 4-semialdehyde => (2S,4S)-4-Hydroxy-2,3,4,5-tetrahydrodipicolinate. L-Aspartate 4-semialdehyde + Pyruvate <=> (2S,4S)-4-Hydroxy-2,3,4,5-tetrahydrodipicolinate + H2O (R10147, EC 4.3.3.7). Catalysed by 4-hydroxy-tetrahydrodipicolinate synthase: BRW62_03835.
4) (2S,4S)-4-Hydroxy-2,3,4,5-tetrahydrodipicolinate => 2,3,4,5-Tetrahydrodipicolinate. 2,3,4,5-Tetrahydrodipicolinate + NAD+ + H2O <=> (2S,4S)-4-Hydroxy-2,3,4,5-tetrahydrodipicolinate + NADH + H+ (R04198, EC 1.17.1.8). Catalysed by 4-hydroxy-tetrahydrodipicolinate reductase: BRW62_06530. Alternatively: 2,3,4,5-Tetrahydrodipicolinate + NADP+ + H2O <=> (2S,4S)-4-Hydroxy-2,3,4,5-tetrahydrodipicolinate + NADPH + H+ (R04199, EC 1.17.1.8). Catalysed by 4-hydroxy-tetrahydrodipicolinate reductase: BRW62_06530.
5) 2,3,4,5-Tetrahydrodipicolinate => LL-2,6-Diaminoheptanedioate. LL-2,6-Diaminoheptanedioate + 2-Oxoglutarate <=> 2,3,4,5-Tetrahydrodipicolinate + L-Glutamate + H2O (R07613, EC 2.6.1.83). Catalysed by LL-diaminopimelate aminotransferase: BRW62_04915, BRW62_11185.
6) LL-2,6-Diaminoheptanedioate <=> meso-2,6-Diaminoheptanedioate (R02735, EC 5.1.1.7). Catalysed by diaminopimelate epimerase: BRW62_05105.
7) meso-2,6-Diaminoheptanedioate => L-Lysine. meso-2,6-Diaminoheptanedioate <=> L-Lysine + CO2 (R00451, EC 4.1.1.20). Catalysed by diaminopimelate decarboxylase: BRW62_01530.

Reaction sequence 3:
1) Glycerone phosphate <=> D-Glyceraldehyde 3-phosphate. D-Glyceraldehyde 3-phosphate <=> Glycerone phosphate (R01015, EC 5.3.1.1). Catalysed by triosephosphate isomerase (TIM): BRW62_05725.
2) D-Glyceraldehyde 3-phosphate <=> 3-Phospho-D-glyceroyl phosphate. D-Glyceraldehyde 3-phosphate + Orthophosphate + NAD+ <=> 3-Phospho-D-glyceroyl phosphate + NADH + H+ (R01061, EC 1.2.1.12). Catalysed by glyceraldehyde 3-phosphate dehydrogenase (phosphorylating): BRW62_04645.
3) 3-Phospho-D-glyceroyl phosphate <=> 3-Phospho-D-glycerate. ATP + 3-Phospho-D-glycerate <=> ADP + 3-Phospho-D-glyceroyl phosphate (R01512, EC 2.7.2.3). Catalysed by phosphoglycerate kinase: BRW62_05855.
4) 3-Phospho-D-glycerate <=> 2-Phospho-D-glycerate. 2-Phospho-D-glycerate <=> 3-Phospho-D-glycerate (R01518, EC 5.4.2.12). Catalysed by 2,3-bisphosphoglycerate-independent phosphoglycerate mutase: BRW62_12070.
5) 2-Phospho-D-glycerate <=> Phosphoenolpyruvate. 2-Phospho-D-glycerate <=> Phosphoenolpyruvate + H2O (R00658, EC 4.2.1.11). Catalysed by enolase 1/2/3: BRW62_02270.
6) Phosphoenolpyruvate => Pyruvate. ATP + Pyruvate <=> ADP + Phosphoenolpyruvate (R00200, EC 2.7.1.40). Catalysed by pyruvate kinase: BRW62_03710, BRW62_11940, BRW62_12480.

Reaction sequence 4:
1) L-Glutamate => N-Acetyl-L-glutamate. Acetyl-CoA + L-Glutamate <=> CoA + N-Acetyl-L-glutamate (R00259, EC 2.3.1.1). Catalysed by glutamate N-acetyltransferase / amino-acid N-acetyltransferase: BRW62_05550.
2) N-Acetyl-L-glutamate => N-Acetyl-L-glutamate 5-phosphate. ATP + N-Acetyl-L-glutamate <=> ADP + N-Acetyl-L-glutamate 5-phosphate (R02649, EC 2.7.2.8). Catalysed by acetylglutamate kinase: BRW62_07420.
3) N-Acetyl-L-glutamate 5-phosphate => N-Acetyl-L-glutamate 5-semialdehyde. N-Acetyl-L-glutamate 5-semialdehyde + Orthophosphate + NADP+ <=> N-Acetyl-L-glutamate 5-phosphate + NADPH + H+ (R03443, EC 1.2.1.38). Catalysed by N-acetyl-gamma-glutamyl-phosphate reductase: BRW62_05310.
4) N-Acetyl-L-glutamate 5-semialdehyde => N-Acetylornithine. N-Acetylornithine + 2-Oxoglutarate <=> N-Acetyl-L-glutamate 5-semialdehyde + L-Glutamate (R02283, EC 2.6.1.11). Catalysed by acetylornithine/N-succinyldiaminopimelate aminotransferase: BRW62_01080.
5) N-Acetylornithine => L-Ornithine. N-Acetylornithine + L-Glutamate <=> L-Ornithine + N-Acetyl-L-glutamate (R02282, EC 2.3.1.35). Catalysed by glutamate N-acetyltransferase / amino-acid N-acetyltransferase: BRW62_05550.

Reaction sequence 5:
1) D-Fructose 6-phosphate + D-Glyceraldehyde 3-phosphate <=> D-Erythrose 4-phosphate + D-Xylulose 5-phosphate (R01067, EC 2.2.1.1). Catalysed by transketolase: BRW62_05030.
2) D-Erythrose 4-phosphate + D-Fructose 6-phosphate <=> Sedoheptulose 7-phosphate + D-Glyceraldehyde 3-phosphate. Sedoheptulose 7-phosphate + D-Glyceraldehyde 3-phosphate <=> D-Erythrose 4-phosphate + D-Fructose 6-phosphate (R08575, EC 2.2.1.2). Catalysed by transaldolase: BRW62_08545.
3) Sedoheptulose 7-phosphate + D-Glyceraldehyde 3-phosphate <=> D-Ribose 5-phosphate + D-Xylulose 5-phosphate (R01641, EC 2.2.1.1). Catalysed by transketolase: BRW62_05030.
4) D-Xylulose 5-phosphate <=> D-Ribulose 5-phosphate. D-Ribulose 5-phosphate <=> D-Xylulose 5-phosphate (R01529, EC 5.1.3.1). Catalysed by ribulose-phosphate 3-epimerase: BRW62_11040.
5) D-Ribulose 5-phosphate <=> D-Ribose 5-phosphate. D-Ribose 5-phosphate <=> D-Ribulose 5-phosphate (R01056, EC 5.3.1.6). Catalysed by ribose 5-phosphate isomerase A: BRW62_09995.

Reaction sequence 6:
1) L-Glutamate => L-Glutamyl 5-phosphate. ATP + L-Glutamate <=> ADP + L-Glutamyl 5-phosphate (R00239, EC 2.7.2.11). Catalysed by glutamate 5-kinase: BRW62_03055.
2) L-Glutamyl 5-phosphate => L-Glutamate 5-semialdehyde. L-Glutamate 5-semialdehyde + Orthophosphate + NADP+ <=> L-Glutamyl 5-phosphate + NADPH + H+ (R03313, EC 1.2.1.41). Catalysed by glutamate-5-semialdehyde dehydrogenase: BRW62_00175, BRW62_10125.
3) L-Glutamate 5-semialdehyde => (S)-1-Pyrroline-5-carboxylate. L-Glutamate 5-semialdehyde <=> (S)-1-Pyrroline-5-carboxylate + H2O (R03314). Non-enzymatic.
4) (S)-1-Pyrroline-5-carboxylate => L-Proline. L-Proline + NADP+ <=> (S)-1-Pyrroline-5-carboxylate + NADPH + H+ (R01251, EC 1.5.1.2). Catalysed by pyrroline-5-carboxylate reductase: BRW62_03825.

Reaction sequence 7:
1) Carbamoyl phosphate + L-Ornithine => L-Citrulline. Carbamoyl phosphate + L-Ornithine <=> Orthophosphate + L-Citrulline (R01398, EC 2.1.3.3). Catalysed by ornithine carbamoyltransferase: BRW62_03560.
2) L-Citrulline + L-Aspartate => N-(L-Arginino)succinate. ATP + L-Citrulline + L-Aspartate <=> AMP + Diphosphate + N-(L-Arginino)succinate (R01954, EC 6.3.4.5). Catalysed by argininosuccinate synthase: BRW62_03460.
3) N-(L-Arginino)succinate => L-Arginine + Fumarate. N-(L-Arginino)succinate <=> Fumarate + L-Arginine (R01086, EC 4.3.2.1). Catalysed by argininosuccinate lyase: BRW62_09145.

Reaction sequence 8:
1) L-Serine => O-Acetyl-L-serine. L-Serine + Acetyl-CoA <=> O-Acetyl-L-serine + CoA (R00586, EC 2.3.1.30). Catalysed by serine O-acetyltransferase: BRW62_12065.
2) O-Acetyl-L-serine + Hydrogen sulfide => L-Cysteine. O-Acetyl-L-serine + Hydrogen sulfide <=> L-Cysteine + Acetate (R00897, EC 2.5.1.47). Catalysed by cysteine synthase: BRW62_00500, BRW62_03610.

Reaction sequence 9 (genes listed for only part of it):
1) 5-Phospho-alpha-D-ribose 1-diphosphate => 1-(5-Phospho-D-ribosyl)-ATP. 1-(5-Phospho-D-ribosyl)-ATP + Diphosphate <=> ATP + 5-Phospho-alpha-D-ribose 1-diphosphate (R01071, EC 2.4.2.17). Catalysed by ATP phosphoribosyltransferase: BRW62_02235; ATP phosphoribosyltransferase regulatory subunit: BRW62_05585.
2) 1-(5-Phospho-D-ribosyl)-ATP => Phosphoribosyl-AMP. 1-(5-Phospho-D-ribosyl)-ATP + H2O <=> Phosphoribosyl-AMP + Diphosphate (R04035, EC 3.6.1.31). Catalysed by phosphoribosyl-AMP cyclohydrolase / phosphoribosyl-ATP pyrophosphohydrolase: BRW62_06405.
3) Phosphoribosyl-AMP => 5-(5-Phospho-D-ribosylaminoformimino)-1-(5-phosphoribosyl)-imidazole-4-carboxamide. Phosphoribosyl-AMP + H2O <=> 5-(5-Phospho-D-ribosylaminoformimino)-1-(5-phosphoribosyl)-imidazole-4-carboxamide (R04037, EC 3.5.4.19). Catalysed by phosphoribosyl-AMP cyclohydrolase / phosphoribosyl-ATP pyrophosphohydrolase: BRW62_06405.
4) 5-(5-Phospho-D-ribosylaminoformimino)-1-(5-phosphoribosyl)-imidazole-4-carboxamide <=> N-(5'-Phospho-D-1'-ribulosylformimino)-5-amino-1-(5''-phospho-D-ribosyl)-4-imidazolecarboxamide (R04640, EC 5.3.1.16). Catalysed by phosphoribosylformimino-5-aminoimidazole carboxamide ribotide isomerase: BRW62_08755.
5) N-(5'-Phospho-D-1'-ribulosylformimino)-5-amino-1-(5''-phospho-D-ribosyl)-4-imidazolecarboxamide => D-erythro-1-(Imidazol-4-yl)glycerol 3-phosphate. N-(5'-Phospho-D-1'-ribulosylformimino)-5-amino-1-(5''-phospho-D-ribosyl)-4-imidazolecarboxamide + L-Glutamine <=> D-erythro-1-(Imidazol-4-yl)glycerol 3-phosphate + 1-(5'-Phosphoribosyl)-5-amino-4-imidazolecarboxamide + L-Glutamate (R04558, EC 4.3.2.10). Catalysed by imidazole glycerol-phosphate synthase subunit HisF: BRW62_10335; imidazole glycerol-phosphate synthase subunit HisH: BRW62_05705.
6) D-erythro-1-(Imidazol-4-yl)glycerol 3-phosphate => 3-(Imidazol-4-yl)-2-oxopropyl phosphate. D-erythro-1-(Imidazol-4-yl)glycerol 3-phosphate <=> 3-(Imidazol-4-yl)-2-oxopropyl phosphate + H2O (R03457, EC 4.2.1.19). Catalysed by imidazoleglycerol-phosphate dehydratase: BRW62_11200.
7) 3-(Imidazol-4-yl)-2-oxopropyl phosphate => L-Histidinol phosphate. L-Histidinol phosphate + 2-Oxoglutarate <=> 3-(Imidazol-4-yl)-2-oxopropyl phosphate + L-Glutamate (R03243, EC 2.6.1.9). Catalysed by histidinol-phosphate aminotransferase: BRW62_08905.
8) L-Histidinol phosphate => L-Histidinol. Reaction R03013. No gene is listed for this step.
9) L-Histidinol => L-Histidinal. L-Histidinol + NAD+ <=> L-Histidinal + NADH + H+ (R03012, EC 1.1.1.23). Catalysed by histidinol dehydrogenase: BRW62_11620.
10) L-Histidinal => L-Histidine. L-Histidinal + H2O + NAD+ <=> L-Histidine + NADH + H+ (R01163, EC 1.1.1.23). Catalysed by histidinol dehydrogenase: BRW62_11620.

Reaction sequence 10:
1) Chorismate => Anthranilate. Chorismate + Ammonia <=> Anthranilate + Pyruvate + H2O (R00985, EC 4.1.3.27). Catalysed by anthranilate synthase component II: BRW62_05260. Alternatively: Chorismate + L-Glutamine <=> Anthranilate + Pyruvate + L-Glutamate (R00986, EC 4.1.3.27). Catalysed by anthranilate synthase component II: BRW62_05260.
2) Anthranilate => N-(5-Phospho-D-ribosyl)anthranilate. N-(5-Phospho-D-ribosyl)anthranilate + Diphosphate <=> Anthranilate + 5-Phospho-alpha-D-ribose 1-diphosphate (R01073, EC 2.4.2.18). Catalysed by anthranilate phosphoribosyltransferase: BRW62_02360.
3) N-(5-Phospho-D-ribosyl)anthranilate <=> 1-(2-Carboxyphenylamino)-1-deoxy-D-ribulose 5-phosphate (R03509, EC 5.3.1.24). Catalysed by phosphoribosylanthranilate isomerase: BRW62_03725.
4) 1-(2-Carboxyphenylamino)-1-deoxy-D-ribulose 5-phosphate => Indoleglycerol phosphate. 1-(2-Carboxyphenylamino)-1-deoxy-D-ribulose 5-phosphate <=> Indoleglycerol phosphate + CO2 + H2O (R03508, EC 4.1.1.48). Catalysed by indole-3-glycerol phosphate synthase: BRW62_01875.
5) Indoleglycerol phosphate => L-Tryptophan. L-Serine + Indoleglycerol phosphate <=> L-Tryptophan + D-Glyceraldehyde 3-phosphate + H2O (R02722, EC 4.2.1.20). Catalysed by tryptophan synthase alpha chain: BRW62_09935; tryptophan synthase beta chain: BRW62_05335.

Reaction sequence 11 (genes listed for only part of it):
1) Phosphoenolpyruvate + D-Erythrose 4-phosphate => 2-Dehydro-3-deoxy-D-arabino-heptonate 7-phosphate. Phosphoenolpyruvate + D-Erythrose 4-phosphate + H2O <=> 2-Dehydro-3-deoxy-D-arabino-heptonate 7-phosphate + Orthophosphate (R01826, EC 2.5.1.54). Catalysed by 3-deoxy-7-phosphoheptulonate synthase: BRW62_01735.
2) 2-Dehydro-3-deoxy-D-arabino-heptonate 7-phosphate => 3-Dehydroquinate. 2-Dehydro-3-deoxy-D-arabino-heptonate 7-phosphate <=> 3-Dehydroquinate + Orthophosphate (R03083, EC 4.2.3.4). Catalysed by 3-dehydroquinate synthase: BRW62_03760.
3) 3-Dehydroquinate => 3-Dehydroshikimate. 3-Dehydroquinate <=> 3-Dehydroshikimate + H2O (R03084, EC 4.2.1.10). Catalysed by 3-dehydroquinate dehydratase II: BRW62_00925.
4) 3-Dehydroshikimate => Shikimate. Reaction R02413. No gene is listed for this step.
5) Shikimate => Shikimate 3-phosphate. ATP + Shikimate <=> ADP + Shikimate 3-phosphate (R02412, EC 2.7.1.71). Catalysed by shikimate kinase: BRW62_06510.
6) Shikimate 3-phosphate => 5-O-(1-Carboxyvinyl)-3-phosphoshikimate. Phosphoenolpyruvate + Shikimate 3-phosphate <=> Orthophosphate + 5-O-(1-Carboxyvinyl)-3-phosphoshikimate (R03460, EC 2.5.1.19). Catalysed by 3-phosphoshikimate 1-carboxyvinyltransferase: BRW62_10930.
7) 5-O-(1-Carboxyvinyl)-3-phosphoshikimate => Chorismate. Reaction R01714. No gene is listed for this step.

Reaction sequence 12 (genes listed for only part of it):
1) L-Aspartate => 4-Phospho-L-aspartate. Reaction R00480 (BRW62_05215), as in step 1 of reaction sequence 2.
2) 4-Phospho-L-aspartate => L-Aspartate 4-semialdehyde. Reaction R02291 (BRW62_12010), as in step 2 of reaction sequence 2.
3) L-Aspartate 4-semialdehyde => L-Homoserine. Reaction R01773 or R01775. No gene is listed for this step.
4) L-Homoserine => O-Succinyl-L-homoserine. Reaction R01777. No gene is listed for this step.
5) O-Succinyl-L-homoserine => L-Cystathionine. Reaction R03260. No gene is listed for this step.
6) From the product of step 3: L-Homoserine => O-Phospho-L-homoserine. ATP + L-Homoserine <=> ADP + O-Phospho-L-homoserine (R01771, EC 2.7.1.39). Catalysed by homoserine kinase: BRW62_11790.
7) O-Phospho-L-homoserine => L-Cystathionine. Reaction R13363. No gene is listed for this step.
8) L-Cystathionine => L-Homocysteine. Reaction R01286. No gene is listed for this step.
9) L-Homocysteine => L-Methionine. 5-Methyltetrahydrofolate + L-Homocysteine <=> Tetrahydrofolate + L-Methionine (R00946, EC 2.1.1.13). Catalysed by 5-methyltetrahydrofolate--homocysteine methyltransferase: BRW62_10735. Alternatively: 5-Methyltetrahydropteroyltri-L-glutamate + L-Homocysteine <=> Tetrahydropteroyltri-L-glutamate + L-Methionine (R04405, EC 2.1.1.14). Catalysed by 5-methyltetrahydropteroyltriglutamate--homocysteine methyltransferase: BRW62_05405.

Reaction sequence 13:
1) Chorismate <=> Prephenate (R01715, EC 5.4.99.5). Catalysed by chorismate mutase: BRW62_00640.
2) Prephenate => Phenylpyruvate. Prephenate <=> Phenylpyruvate + H2O + CO2 (R01373, EC 4.2.1.51). Catalysed by prephenate dehydratase: BRW62_01615.
3) Phenylpyruvate => L-Phenylalanine. L-Phenylalanine + 2-Oxoglutarate <=> Phenylpyruvate + L-Glutamate (R00694, EC 2.6.1.1, 2.6.1.9). Catalysed by aspartate aminotransferase: BRW62_04585; histidinol-phosphate aminotransferase: BRW62_08905.

Reaction sequence 14 (genes listed for only part of it):
1) Pyruvate => (R)-2-Methylmalate. Reaction R07399. No gene is listed for this step.
2) (R)-2-Methylmalate => 2-Methylmaleate. (R)-2-Methylmalate <=> 2-Methylmaleate + H2O (R03896, EC 4.2.1.35). Catalysed by 3-isopropylmalate/(R)-2-methylmalate dehydratase large subunit: BRW62_08550; 3-isopropylmalate/(R)-2-methylmalate dehydratase small subunit: BRW62_05230.
3) 2-Methylmaleate => D-erythro-3-Methylmalate. 2-Methylmaleate + H2O <=> D-erythro-3-Methylmalate (R03898, EC 4.2.1.35). Catalysed by 3-isopropylmalate/(R)-2-methylmalate dehydratase large subunit: BRW62_08550; 3-isopropylmalate/(R)-2-methylmalate dehydratase small subunit: BRW62_05230.
4) D-erythro-3-Methylmalate => 2-Oxobutanoate. 2-Oxobutanoate + CO2 + NADH + H+ <=> D-erythro-3-Methylmalate + NAD+ (R00994, EC 1.1.1.85). Catalysed by 3-isopropylmalate dehydrogenase: BRW62_00155.

Reaction sequence 15 (genes listed for only part of it):
1) Oxaloacetate + Acetyl-CoA => Citrate. Citrate + CoA <=> Acetyl-CoA + H2O + Oxaloacetate (R00351, EC 2.3.3.5). Catalysed by 2-methylcitrate synthase: BRW62_11435.
2) Citrate => Isocitrate. Citrate <=> cis-Aconitate + H2O (R01325, EC 4.2.1.3). Catalysed by aconitate hydratase 2 / 2-methylisocitrate dehydratase: BRW62_01565. Then: Isocitrate <=> cis-Aconitate + H2O (R01900, EC 4.2.1.3). Catalysed by aconitate hydratase 2 / 2-methylisocitrate dehydratase: BRW62_01565. Alternatively: Citrate <=> Isocitrate (R01324, EC 4.2.1.3). Catalysed by aconitate hydratase 2 / 2-methylisocitrate dehydratase: BRW62_01565.
3) Isocitrate => 2-Oxoglutarate. Reaction R01899 then R00268 or R00267 or R00709. No gene is listed for this step.

Further reactions:
* N-Succinyl-2-L-amino-6-oxoheptanedioate => N-Succinyl-LL-2,6-diaminoheptanedioate. N-Succinyl-LL-2,6-diaminoheptanedioate + 2-Oxoglutarate <=> N-Succinyl-2-L-amino-6-oxoheptanedioate + L-Glutamate (R04475, EC 2.6.1.17). Catalysed by acetylornithine/N-succinyldiaminopimelate aminotransferase: BRW62_01080.
* L-Methionine => S-Adenosyl-L-methionine. Orthophosphate + Diphosphate + S-Adenosyl-L-methionine <=> ATP + L-Methionine + H2O (R00177, EC 2.5.1.6). Catalysed by S-adenosylmethionine synthetase: BRW62_11160.
* O-Phospho-L-homoserine => L-Threonine. O-Phospho-L-homoserine + H2O <=> L-Threonine + Orthophosphate (R01466, EC 4.2.3.1). Catalysed by threonine synthase: BRW62_05135, BRW62_12305.
* D-Fructose 6-phosphate <=> D-Fructose 1,6-bisphosphate. ATP + D-Fructose 6-phosphate <=> ADP + D-Fructose 1,6-bisphosphate (R00756, EC 2.7.1.11). Catalysed by ATP-dependent phosphofructokinase / diphosphate-dependent phosphofructokinase: BRW62_07190.
* 3-(4-Hydroxyphenyl)pyruvate => L-Tyrosine. L-Tyrosine + 2-Oxoglutarate <=> 3-(4-Hydroxyphenyl)pyruvate + L-Glutamate (R00734, EC 2.6.1.1, 2.6.1.9). Catalysed by aspartate aminotransferase: BRW62_04585; histidinol-phosphate aminotransferase: BRW62_08905.
* L-Arogenate => L-Phenylalanine. L-Arogenate <=> L-Phenylalanine + H2O + CO2 (R00691, EC 4.2.1.51). Catalysed by prephenate dehydratase: BRW62_01615.
* D-Ribose 5-phosphate => 5-Phospho-alpha-D-ribose 1-diphosphate. ATP + D-Ribose 5-phosphate <=> AMP + 5-Phospho-alpha-D-ribose 1-diphosphate (R01049, EC 2.7.6.1). Catalysed by ribose-phosphate pyrophosphokinase: BRW62_06575.
* 3-Methyl-2-oxobutanoic acid => alpha-Isopropylmalate. alpha-Isopropylmalate + CoA <=> Acetyl-CoA + 3-Methyl-2-oxobutanoic acid + H2O (R01213, EC 2.3.3.13). Catalysed by 2-isopropylmalate synthase: BRW62_12095.
* alpha-Isopropylmalate => (2R,3S)-3-Isopropylmalate. (2R,3S)-3-Isopropylmalate <=> alpha-Isopropylmalate (R10170, EC 4.2.1.33). Catalysed by 3-isopropylmalate/(R)-2-methylmalate dehydratase large subunit: BRW62_08550; 3-isopropylmalate/(R)-2-methylmalate dehydratase small subunit: BRW62_05230.
* (2R,3S)-3-Isopropylmalate => 4-Methyl-2-oxopentanoate. (2R,3S)-3-Isopropylmalate + NAD+ <=> 4-Methyl-2-oxopentanoate + CO2 + NADH + H+ (R10052, EC 1.1.1.85). Catalysed by 3-isopropylmalate dehydrogenase: BRW62_00155.
* L-Aspartate <=> Oxaloacetate. L-Aspartate + 2-Oxoglutarate <=> Oxaloacetate + L-Glutamate (R00355, EC 2.6.1.1). Catalysed by aspartate aminotransferase: BRW62_04585.
* L-Aspartate => L-Asparagine. ATP + L-Aspartate + L-Glutamine + H2O <=> AMP + Diphosphate + L-Asparagine + L-Glutamate (R00578, EC 6.3.5.4). Catalysed by asparagine synthase (glutamine-hydrolysing): BRW62_02010.
* L-Glutamate => L-Glutamine. ATP + L-Glutamate + Ammonia <=> ADP + Orthophosphate + L-Glutamine (R00253, EC 6.3.1.2). Catalysed by glutamine synthetase: BRW62_02965.
* Glycine <=> L-Serine. 5,10-Methylenetetrahydrofolate + Glycine + H2O <=> Tetrahydrofolate + L-Serine (R00945, EC 2.1.2.1). Catalysed by glycine hydroxymethyltransferase: glyA (BRW62_04845).
* (S)-1-Pyrroline-5-carboxylate => L-Proline. L-Proline + NAD+ <=> (S)-1-Pyrroline-5-carboxylate + NADH + H+ (R01248, EC 1.5.1.2). Catalysed by pyrroline-5-carboxylate reductase: BRW62_03825.
* O-Phospho-L-serine => L-Cysteine. O-Phospho-L-serine + Hydrogen sulfide <=> L-Cysteine + Orthophosphate (R07274, EC 2.5.1.47). Catalysed by cysteine synthase: BRW62_00500, BRW62_03610.
* L-Histidinol => L-Histidine. L-Histidinol + 2 NAD+ + H2O <=> L-Histidine + 2 NADH + 2 H+ (R01158, EC 1.1.1.23). Catalysed by histidinol dehydrogenase: BRW62_11620.
* L-Leucine <=> 4-Methyl-2-oxopentanoate. L-Leucine + 2-Oxoglutarate <=> 4-Methyl-2-oxopentanoate + L-Glutamate (R01090, EC 2.6.1.42). Catalysed by branched-chain amino acid aminotransferase: BRW62_07830.

This pathway is Biosynthesis of amino acids - Parathermosynechococcus lividus.
KEGG pathway slw01230
Class: Pathway map

This map presents a modular architecture of the biosynthesis pathways of twenty amino acids, which may be viewed as consisting of the core part and its extensions. The core part is the KEGG module for conversion of three-carbon compounds from glyceraldehyde-3P to pyruvate, together with the pathways around serine and glycine. This KEGG module is the most conserved one in the KEGG MODULE database and is found in almost all the completely sequenced genomes. The extensions are the pathways containing the reaction modules RM001, RM033, RM032, and RM002 for biosynthesis of branched-chain amino acids (left) and basic amino acids (bottom), and the pathways for biosynthesis of histidine and aromatic amino acids (top right). It is interesting to note that the so-called essential amino acids that cannot be synthesized in human and other organisms generally appear in these extensions. Furthermore, the bottom extension of basic amino acids appears to be most divergent containing multiple pathways for lysine biosynthesis and multiple gene sets for arginine biosynthesis.

Modules complete in this genome:
* Lysine biosynthesis, DAP aminotransferase pathway, aspartate => lysine (M00527)
* Valine/isoleucine biosynthesis, pyruvate => valine / 2-oxobutanoate => isoleucine (M00019)
* Cysteine biosynthesis, serine => cysteine (M00021)
* Ornithine biosynthesis, glutamate => ornithine (M00028)
* Glycolysis, core module involving three-carbon compounds (M00002)
* PRPP biosynthesis, ribose-5P => PRPP (M00005)
* Pentose phosphate pathway, non-oxidative phase, fructose-6P => ribose-5P (M00007)
* Proline biosynthesis, glutamate => proline (M00015)
* Leucine biosynthesis, 2-oxoisovalerate => 2-oxoisocaproate (M00432)
* Arginine biosynthesis, ornithine => arginine (M00844)
